One subsystem of Path2Models BMID000000142205, a genome-scale metabolic model of Chlamydia trachomatis L2b/795: 27 reactions and 31 genes.
The model assigns no subsystems; reactions are grouped by the KEGG pathway of their KEGG reaction, so a group may be only a fragment of its pathway. Arrows are two-way because the pipeline did not curate directions.

- H(+) + NADH(2-) + 3-phosphonato-D-glyceroyl phosphate(4-) <=> D-glyceraldehyde 3-phosphate + NAD(+) + phosphate in the intracellular. D-glyceraldehyde-3-phosphate:NAD+ oxidoreductase (phosphorylating) (EC 1.2.1.12, 1.2.1.13, 1.2.1.59), encoded by L2B795_00532.
- glycerone phosphate <=> D-glyceraldehyde 3-phosphate in the intracellular. D-glyceraldehyde-3-phosphate aldose-ketose-isomerase (EC 5.3.1.1), encoded by L2B795_00338 or MetaCyc_GJU4_346_MONOMER.
- H(+) + 3-phosphonato-D-glyceroyl phosphate(4-) + NADPH <=> NADP(+) + D-glyceraldehyde 3-phosphate + phosphate in the intracellular. D-glyceraldehyde-3-phosphate:NADP+ oxidoreductase (phosphorylating) (EC 1.2.1.13, 1.2.1.59), encoded by L2B795_00532 or MetaCyc_GJU4_536_MONOMER.
- D-fructofuranose 1,6-bisphosphate(4-) <=> D-glyceraldehyde 3-phosphate + glycerone phosphate in the intracellular. D-fructose-1,6-bisphosphate D-glyceraldehyde-3-phosphate-lyase (glycerone-phosphate-forming) (EC 4.1.2.13), encoded by MetaCyc_GJU4_226_MONOMER.
- H2O + NADP(+) + D-glyceraldehyde 3-phosphate <=> 2 H(+) + 3-phospho-D-glycerate + NADPH in the intracellular. D-glyceraldehyde 3-phosphate:NADP+ oxidoreductase (EC 1.2.1.9), encoded by MetaCyc_GJU4_536_MONOMER.
- 3-phospho-D-glycerate <=> 2-phospho-D-glycerate in the intracellular. 2-Phospho-D-glycerate 2,3-phosphomutase (EC 5.4.2.1, 5.4.2.4), encoded by L2B795_00762 or MetaCyc_GJU4_763_MONOMER.
- H2O + phosphoenolpyruvate <=> 2-phospho-D-glycerate in the intracellular. 2-phospho-D-glycerate hydro-lyase (phosphoenolpyruvate-forming) (EC 4.2.1.11), encoded by L2B795_00615 or MetaCyc_GJU4_618_MONOMER.
- 3-phosphonato-D-glyceroyl phosphate(4-) + ADP <=> 3-phospho-D-glycerate + ATP in the intracellular. ATP:3-phospho-D-glycerate 1-phosphotransferase (EC 2.7.2.3), encoded by L2B795_00732 or MetaCyc_GJU4_733_MONOMER.
- H(+) + NADH(2-) + Enzyme N6-(lipoyl)lysine <=> dihydrolipoylprotein + NAD(+) in the intracellular. enzyme N6-(dihydrolipoyl)lysine:NAD+ oxidoreductase (EC 1.8.1.4), encoded by L2B795_00585 or L2B795_00056 or L2B795_00057 or L2B795_00415 or L2B795_00352 or L2B795_00251 or L2B795_00252 or L2B795_00253.
- dihydrolipoylprotein + acetyl-CoA(4-) <=> CoA + [Dihydrolipoyllysine-residue acetyltransferase] S-acetyldihydrolipoyllysine in the intracellular. acetyl-CoA:enzyme N6-(dihydrolipoyl)lysine S-acetyltransferase (EC 2.3.1.12), encoded by L2B795_00253 or L2B795_00251 or L2B795_00252 or L2B795_00585.
- H(+) + [Dihydrolipoyllysine-residue acetyltransferase] S-acetyldihydrolipoyllysine + Thiamine diphosphate <=> 2-Hydroxyethyl-ThPP + Enzyme N6-(lipoyl)lysine in the intracellular. R03270 (EC 1.2.4.1), encoded by L2B795_00251 or L2B795_00252 or L2B795_00253 or L2B795_00585.
- H(+) + H(+) + pyruvate + Thiamine diphosphate <=> CO(2) + 2-Hydroxyethyl-ThPP in the intracellular. pyruvate:thiamin diphosphate acetaldehydetransferase (decarboxylating) (EC 1.2.4.1, 2.2.1.6, 4.1.1.1), encoded by L2B795_00251 or L2B795_00252 or L2B795_00253 or L2B795_00585 or MetaCyc_GJU4_259_MONOMER or MetaCyc_GJU4_260_MONOMER or MetaCyc_GJU4_261_MONOMER.
- H(+) + oxaloacetate + GTP <=> CO(2) + GDP(2-) + phosphoenolpyruvate in the intracellular. GTP:oxaloacetate carboxy-lyase (adding GTP;phosphoenolpyruvate-forming) (EC 4.1.1.32), encoded by L2B795_00750 or MetaCyc_GJU4_751_MONOMER.
- H(+) + CO(2) + phosphoenolpyruvate + IDP <=> ITP(3-) + oxaloacetate in the intracellular. ITP:oxaloacetate carboxy-lyase (adding ITP; phosphoenolpyruvate-forming) (EC 4.1.1.32, 4.1.1.49), encoded by L2B795_00750.
- CO(2) + ADP + phosphoenolpyruvate <=> ATP + oxaloacetate in the intracellular. ATP:oxaloacetate carboxy-lyase (transphosphorylating;phosphoenolpyruvate-forming) (EC 4.1.1.49), encoded by L2B795_00750 or MetaCyc_GJU4_751_MONOMER.
- H(+) + CO(2) + reduced ferredoxin + acetyl-CoA(4-) <=> CoA + oxidized ferredoxin + pyruvate in the intracellular. pyruvate:ferredoxin 2-oxidoreductase (CoA-acetylating) (EC 1.2.7.-, 1.2.7.1), encoded by L2B795_00251 or L2B795_00252 or L2B795_00253 or L2B795_00585.
- pyruvate + ATP <=> H(+) + ADP + phosphoenolpyruvate in the intracellular. ATP:pyruvate 2-O-phosphotransferase (EC 2.7.1.40), encoded by L2B795_00343 or L2B795_00526 or MetaCyc_GJU4_351_MONOMER.
- H(+) + NADH(2-) + pyruvate <=> (S)-lactate + NAD(+) in the intracellular. (S)-Lactate:NAD+ oxidoreductase (EC 1.1.1.27), no gene assigned.
- H(+) + D-fructofuranose 1,6-bisphosphate(4-) + ADP <=> ATP + beta-D-fructofuranose 6-phosphate(2-) in the intracellular. ATP:D-fructose-6-phosphate 1-phosphotransferase (EC 2.7.1.11), encoded by L2B795_00207.
- beta-D-fructofuranose 6-phosphate(2-) <=> alpha-D-glucose 6-phosphate(2-) in the intracellular. alpha-D-Glucose 6-phosphate ketol-isomerase (EC 5.3.1.9), encoded by L2B795_00392 or MetaCyc_GJU4_399_MONOMER.
- alpha-D-glucose 6-phosphate(2-) <=> beta-D-glucose 6-phosphate(2-) in the intracellular. alpha-D-Glucose 6-phosphate ketol-isomerase (EC 5.1.3.15, 5.3.1.9), encoded by L2B795_00392.
- beta-D-fructofuranose 6-phosphate(2-) <=> beta-D-glucose 6-phosphate(2-) in the intracellular. D-glucose-6-phosphate aldose-ketose-isomerase (EC 5.3.1.9), encoded by L2B795_00392 or MetaCyc_GJU4_399_MONOMER.
- H(+) + beta-D-glucose 6-phosphate(2-) + ADP <=> beta-D-glucose + ATP in the intracellular. ATP:beta-D-glucose 6-phosphotransferase (EC 2.7.1.1, 2.7.1.2), no gene assigned.
- beta-D-glucose <=> alpha-D-glucose in the intracellular. D-glucose 1-epimerase (EC 5.1.3.3), no gene assigned.
- alpha-D-glucose 6-phosphate(2-) <=> alpha-D-glucose 1-phosphate(2-) in the intracellular. alpha-D-Glucose 1-phosphate 1,6-phosphomutase (EC 5.4.2.10, 5.4.2.2, 5.4.2.5, 5.4.2.6, 5.4.2.8), encoded by MetaCyc_GJU4_309_MONOMER.
- H2O + D-fructofuranose 1,6-bisphosphate(4-) <=> beta-D-fructofuranose 6-phosphate(2-) + phosphate in the intracellular. D-Fructose-1,6-bisphosphate 1-phosphohydrolase (EC 3.1.3.11), encoded by L2B795_00207.
- H(+) + AMP + D-fructofuranose 1,6-bisphosphate(4-) <=> ADP + beta-D-fructofuranose 6-phosphate(2-) in the intracellular. ADP:D-fructose-6-phosphate 1-phosphotransferase (EC 2.7.1.146), encoded by L2B795_00207.

Genes: L2B795_00251, L2B795_00252, L2B795_00253, L2B795_00585, MetaCyc_GJU4_259_MONOMER, MetaCyc_GJU4_260_MONOMER, MetaCyc_GJU4_261_MONOMER, L2B795_00343, L2B795_00526, MetaCyc_GJU4_351_MONOMER, L2B795_00615, MetaCyc_GJU4_618_MONOMER, L2B795_00762, MetaCyc_GJU4_763_MONOMER, L2B795_00532, L2B795_00338, MetaCyc_GJU4_346_MONOMER, L2B795_00207, L2B795_00392, MetaCyc_GJU4_399_MONOMER, L2B795_00056, L2B795_00057, L2B795_00415, L2B795_00352, L2B795_00732, MetaCyc_GJU4_733_MONOMER, L2B795_00750, MetaCyc_GJU4_751_MONOMER, MetaCyc_GJU4_536_MONOMER, MetaCyc_GJU4_309_MONOMER, MetaCyc_GJU4_226_MONOMER

Subsystem: Glycolysis / Gluconeogenesis